One subsystem of AGORA 1.03 Paraprevotella xylaniphila YIT 11841, a genome-scale metabolic model of Paraprevotella xylaniphila YIT 11841: 4 reactions and 1 gene.

1. Glycochenodeoxycholate hydrolysis by bile salt hydrolase (EC 3.5.1.24)
   glycochenodeoxycholate + Water → chenodeoxycholate + Glycine + proton  (extracellular space)
   Genes: 762982.3.peg.2317

2. Glycocholate hydrolysis by bile salt hydrolase (EC 3.5.1.24)
   glycocholate + Water → Cholate + Glycine + proton  (extracellular space)
   Genes: 762982.3.peg.2317

3. Taurochenodeoxycholate hydrolysis by bile salt hydrolase (EC 3.5.1.24, EC 3.5.1.74)
   Water + taurochenodeoxycholate → chenodeoxycholate + proton + Taurine  (extracellular space)
   Genes: 762982.3.peg.2317

4. Taurocholate hydrolysis by bile salt hydrolase (EC 3.5.1.24)
   Water + taurocholate → Cholate + proton + Taurine  (extracellular space)
   Genes: 762982.3.peg.2317

Subsystem: Bile acid metabolism